One subsystem of SRR9274944.asm1 (Gibbons-Lab/2021_microbiome_course_data), a genome-scale metabolic model of an organism or community that the file does not name: 4 reactions and 4 genes.
The model file names no subsystems; reactions are grouped by the subsystem or pathway that their identifiers have in BiGG, VMH, KEGG or MetaCyc, so a group may be only a fragment of its pathway.

1. Malic enzyme (NADP), EC 1.1.1.40
   L-Malate + NADP+ => CO2 + NADPH + Pyruvate  (cytosol)
   Genes: k141_18_91
   Rhea 18253, 18254; KEGG R00216; MetaNetX MNXR101443

2. Inorganic diphosphatase, EC 3.6.1.1
   H2O + Diphosphate => H+ + 2 Phosphate  (cytosol)
   Genes: k141_15_59 or k141_25_7
   Rhea 24576, 24577; KEGG R00004; MetaNetX MNXR100808

3. Inorganic triphosphatase, EC 3.6.1.25
   H2O + Inorganic triphosphate => H+ + Phosphate + Diphosphate  (cytosol)
   Genes: k141_25_7
   Rhea 14157, 14158; KEGG R00138; MetaNetX MNXR103069

4. Phosphoenolpyruvate carboxylase, EC 4.1.1.31
   CO2 + H2O + Phosphoenolpyruvate => H+ + Oxaloacetate + Phosphate  (cytosol)
   Genes: k141_16_132
   Rhea 23072, 23073; KEGG R00345; MetaNetX MNXR103096

Genes: k141_18_91, k141_15_59, k141_25_7, k141_16_132

Subsystem: Anaplerotic Reactions